blankName (saracardoso/Metabolic_Models): Transport reactions (part 17 of 21)
Organism: Homo sapiens
4034 reactions and 586 genes.

3197. Transport of Hexanoate (N-C6:0), Peroxisome
   Hexanoate (N-C6:0) [peroxisome] -> Hexanoate (N-C6:0) [cytosol] Closed in the default model.

3198. Intracellular Transport of Pacald
   phenylacetaldehyde [cytosol] -> phenylacetaldehyde [mitochondria] Closed in the default model.

3199. Transport of Homocystine
   L-Homocystine [cytosol] <-> L-Homocystine [extracellular]

3200. 3-Methoxytyramine Secretion via Secretory Vesicle (ATP Driven)
   3 3-methoxytyramine [cytosol] + 2 ATP [cytosol] + 2 H2O [cytosol] -> 2 ADP [cytosol] + 2 H+ [cytosol] + 2 Pi [cytosol] + 3 3-methoxytyramine [extracellular]
   Evidence: PMID 21749716 Closed in the default model.

3201. Homocysteine Transport, Extracellular
   homocysteine [extracellular] <-> homocysteine [cytosol]
   Evidence: PMID 21749716

3202. Proton Diffusion
   H+ [extracellular] -> H+ [cytosol]
   Evidence: PMID 21749716 Closed in the default model.

3203. Thiamine Monophosphate Transport (Passive - Red Blood Cell)
   thiamin-P [extracellular] -> thiamin-P [cytosol]
   Evidence: PMID 21749716 Closed in the default model.

3204. Core4 (Mucin O-Glycan) Export
   core 4 [Golgi apparatus] -> core 4 [extracellular]
   Evidence: PMID 25901891 Closed in the default model.

3205. Core5 (Mucin O-Glycan) Export
   core 5 [Golgi apparatus] -> core 5 [extracellular]
   Evidence: PMID 25901891 Closed in the default model.

3206. Core7 (Mucin O-Glycan) Export
   core 7 [Golgi apparatus] -> core 7 [extracellular]
   Evidence: PMID 25901891 Closed in the default model.

3207. Core8 (Mucin O-Glycan) Export
   core 8 [Golgi apparatus] -> core 8 [extracellular]
   Evidence: PMID 25901891 Closed in the default model.

3208. Dst_Antigen (Mucin O-Glycan) Export
   disialyl-T antigen [Golgi apparatus] -> disialyl-T antigen [extracellular]
   Evidence: PMID 25901891

3209. De-Fuc Form of Pa6 (W/O Peptide Linkage) Transport, Lysosome to Extracellular
   de-Fuc form of PA6 (wo peptide linkage) [extracellular] -> de-Fuc form of PA6 (wo peptide linkage) [cytosol]
   Evidence: PMID 25901891 Closed in the default model.

3210. Stn_Antigen (Mucin O-Glycan) Export
   sialyl-Tn antigen [Golgi apparatus] -> sialyl-Tn antigen [extracellular]
   Evidence: PMID 25901891

3211. Transport of F1Alpha, Lysosomal, EC 6.2.1.2
   F1alpha [extracellular] <-> F1alpha [lysosome]

3212. Transport of F1Alpha, Golgi Apparatus
   F1alpha [extracellular] <-> F1alpha [Golgi apparatus]

3213. MAR08259
   F1alpha [Golgi apparatus] -> F1alpha [lysosome] Closed in the default model.

3214. Transport of gncore  1, Golgi Apparatus
   glcnac-alpha-1,4-core 1 [Golgi apparatus] -> glcnac-alpha-1,4-core 1 [cytosol] Closed in the default model.

3215. Extracellular Transport of gncore  1
   glcnac-alpha-1,4-core 1 [cytosol] -> glcnac-alpha-1,4-core 1 [extracellular] Closed in the default model.

3216. Transport of 3-(4-Hydroxyphenyl)Lactate, Mitochondrial
   4-hydroxyphenyllactate [cytosol] + H+ [cytosol] <-> H+ [mitochondria] + 4-hydroxyphenyllactate [mitochondria]

3217. Transport of 3-Hydroxy-Isobutyrate, Mitochondrial
   3-hydroxyisobutyrate [mitochondria] -> 3-hydroxyisobutyrate [cytosol]

3218. Transport of 3-Hydroxy-2-Methylpropanoate, Diffusion, EC 3.1.1.4
   3-hydroxyisobutyrate [cytosol] <-> 3-hydroxyisobutyrate [extracellular]

3219. Transport of 3-Hydroxypropionate, Mitochondrial
   hydracrylate [cytosol] <-> hydracrylate [mitochondria]

3220. Transport of N-Acetyl-L-Glutamate, Mitochondrial, EC 6.2.1.2
   N-acetyl-L-glutamate [cytosol] -> N-acetyl-L-glutamate [mitochondria] Closed in the default model.

3221. Transport of L-Homoserine, Mitochondrial
   homoserine [mitochondria] -> homoserine [cytosol] Closed in the default model.

3222. Transport of Phosphatidyl Glycerol Phosphate, Mitochondrial, EC 6.2.1.2
   PGP-CL pool [mitochondria] -> PGP-CL pool [cytosol] Closed in the default model.

3223. Transport of O-Methylhippurate, Extracellular
   O-methylhippurate [cytosol] <-> O-methylhippurate [extracellular]
   Evidence: PMID 4436409

3224. Transport of Prostaglandin E2, Mitochondrial
   prostaglandin E2 [mitochondria] -> prostaglandin E2 [cytosol] Closed in the default model.

3225. Transport of 5Alpha-Cholest-7-En-3Beta-Ol, Endoplasmatic Reticulum
   lathosterol [cytosol] <-> lathosterol [endoplasmic reticulum]

3226. Transport of Phosphatidylglycerol, Endoplasmatic Reticulum
   PG-CL pool [mitochondria] -> PG-CL pool [cytosol] Closed in the default model.

3227. Phosphatidylglycerol Transport, EC 3.1.3.18
   PG-CL pool [extracellular] <-> PG-CL pool [cytosol]
   Evidence: PMID 2164460, 6290284

3228. Phosphatidylglycerol Transport by ABCa3
   ATP [cytosol] + H2O [cytosol] + PG-CL pool [cytosol] -> ADP [cytosol] + H+ [cytosol] + Pi [cytosol] + PG-CL pool [extracellular]
   Genes: ABCA3 Closed in the default model.

3229. Transport of Phosphorylase-Limit Dextrin
   glycogenin G4G4 [cytosol] <-> glycogenin G4G4 [extracellular]

3230. Transport of 3Alpha, 7Alpha-Dihydroxy-5Beta-Cholestanate, Active Transport
   3alpha,7alpha-dihydroxy-5beta-cholestanate [cytosol] + ATP [cytosol] + H2O [cytosol] -> ADP [cytosol] + H+ [cytosol] + Pi [cytosol] + 3alpha,7alpha-dihydroxy-5beta-cholestanate [extracellular]
   Genes: ABCB11 or ABCC3 or ABCC11
   Evidence: PMID 19498215 Closed in the default model.

3231. Transport of 3Alpha, 7Alpha-Dihydroxy-5Beta-Cholestanate, Sodium Symport
   3alpha,7alpha-dihydroxy-5beta-cholestanate [cytosol] + Na+ [cytosol] <-> Na+ [extracellular] + 3alpha,7alpha-dihydroxy-5beta-cholestanate [extracellular]
   Genes: SLC10A1
   Evidence: PMID 19498215

3232. Transport of 3Alpha, 7Alpha, 12Alpha-Trihydroxy-5Beta-Cholestanoate, Active Transport
   3alpha,7alpha,12alpha-trihydroxy-5beta-cholestanate [cytosol] + ATP [cytosol] + H2O [cytosol] -> ADP [cytosol] + H+ [cytosol] + Pi [cytosol] + 3alpha,7alpha,12alpha-trihydroxy-5beta-cholestanate [extracellular]
   Genes: ABCB11 or ABCC3 or ABCC11
   Evidence: PMID 19498215 Closed in the default model.

3233. Transport of 3Alpha, 7Alpha, 12Alpha-Trihydroxy-5Beta-Cholestanoate, Sodium Symport
   3alpha,7alpha,12alpha-trihydroxy-5beta-cholestanate [cytosol] + Na+ [cytosol] <-> Na+ [extracellular] + 3alpha,7alpha,12alpha-trihydroxy-5beta-cholestanate [extracellular]
   Genes: SLC10A1
   Evidence: PMID 19498215

3234. Transport of 5Beta-Cholestane-3Alpha, 7Alpha, 26-Triol, Active Transport
   5beta-cholestane-3alpha,7alpha,26-triol [cytosol] + ATP [cytosol] + H2O [cytosol] -> ADP [cytosol] + H+ [cytosol] + Pi [cytosol] + 5beta-cholestane-3alpha,7alpha,26-triol [extracellular]
   Genes: ABCB11 or ABCC3 or ABCC11
   Evidence: PMID 19498215 Closed in the default model.

3235. Transport of 5Beta-Cholestane-3Alpha, 7Alpha, 26-Triol, Sodium Symport
   5beta-cholestane-3alpha,7alpha,26-triol [cytosol] + Na+ [cytosol] -> Na+ [extracellular] + 5beta-cholestane-3alpha,7alpha,26-triol [extracellular]
   Genes: SLC10A1
   Evidence: PMID 19498215 Closed in the default model.

3236. Transport of 7-Ketolithocholate, Active Transport
   ATP [cytosol] + H2O [cytosol] + 7-Ketolithocholate [cytosol] -> ADP [cytosol] + H+ [cytosol] + Pi [cytosol] + 7-Ketolithocholate [extracellular]
   Genes: ABCB11 or ABCC3 or ABCC11
   Evidence: PMID 19498215 Closed in the default model.

3237. Transport of 7-Ketolithocholate, Sodium Symport
   Na+ [cytosol] + 7-Ketolithocholate [cytosol] -> Na+ [extracellular] + 7-Ketolithocholate [extracellular]
   Genes: SLC10A1
   Evidence: PMID 19498215 Closed in the default model.

3238. Transport of Glycylleucine by the Apical Pept1 Amino Acid Transporters
   H+ [extracellular] + Glycylleucine [extracellular] -> H+ [cytosol] + Glycylleucine [cytosol]
   Genes: SLC15A1
   Evidence: PMID 7858848, 14965252, 14977407, 10330047 Closed in the default model.

3239. Hydrolysis of Glycylleucine
   H2O + Glycylleucine -> glycine + leucine  (cytosol)
   Genes: DPEP1 or CNDP2
   Evidence: PMID 4074331, 964683 Closed in the default model.

3240. Transport of Phenylpyruvate via Proton Symport
   H+ [extracellular] + phenylpyruvate [extracellular] <-> H+ [cytosol] + phenylpyruvate [cytosol]
   Genes: SLC16A7 or SLC16A3 or SLC16A1
   Evidence: PMID 4418160

3241. Transport of Phenylpyruvate via Proton Symport, Mitochondrial
   H+ [mitochondria] + phenylpyruvate [mitochondria] <-> H+ [cytosol] + phenylpyruvate [cytosol]
   Genes: MPC1 and MPC2
   Evidence: PMID 22883228, 25748677

3242. Transport 3-Methoxy-4-Hydroxymandelate, Extracellular
   vanillylmandelate [cytosol] -> vanillylmandelate [extracellular]
   Evidence: PMID 15317907

3243. Transport of Glyoxylate, Extracellular
   glyoxalate [cytosol] -> glyoxalate [extracellular]
   Evidence: PMID 17055076, 23966945

3244. 2-Methylbutyrylglycine Transport, Mitochondrial
   2-methylbutyrylglycine [mitochondria] -> 2-methylbutyrylglycine [cytosol] Closed in the default model.

3245. 3-Methyl-Crotonyl-Glycine Transport, Mitochondrial
   3-methylcrotonoylglycine [mitochondria] -> 3-methylcrotonoylglycine [cytosol] Closed in the default model.

3246. Isovalerylglycine Transport, Mitochondrial
   isovalerylglycine [mitochondria] -> isovalerylglycine [cytosol]

3247. Transport of N-Acetyl-Tyrosine into Cytosol
   N-Acetyl-Tyrosine [mitochondria] -> N-Acetyl-Tyrosine [cytosol]
   Evidence: PMID 7705801, 2507878, 11005799 Closed in the default model.

3248. Secretion of N-Acetyl-Tyrosine
   N-Acetyl-Tyrosine [cytosol] -> N-Acetyl-Tyrosine [extracellular]
   Evidence: PMID 7705801, 2507878, 11005799 Closed in the default model.

3249. Transport of Succinylacetone
   Succinylacetone [cytosol] -> Succinylacetone [extracellular]

3250. Transport of Acetyl-Vanilalanine
   N-Acetylvanilalanine [mitochondria] -> N-Acetylvanilalanine [cytosol] Closed in the default model.

3251. Secretion of Acetyl-Vanilalanine
   N-Acetylvanilalanine [cytosol] -> N-Acetylvanilalanine [extracellular] Closed in the default model.

3252. Secretion of Vanil-Lactate
   Vanil-Lactate [cytosol] -> Vanil-Lactate [extracellular] Closed in the default model.

3253. Transport of 2-Hydroxy-3-Methyl-Valerate
   2-Hydroxy-3-Methyl-Valerate [cytosol] -> 2-Hydroxy-3-Methyl-Valerate [extracellular] Closed in the default model.

3254. Transport of 2-Hydroxy-Isovalerate
   2-Hydroxy-Isovalerate [cytosol] <-> 2-Hydroxy-Isovalerate [extracellular]

3255. Transport of 2-Methyl-3-Hydroxy-Butyrate, Mitochondrial
   2-Methyl-3-Hydroxy-Butyrate [mitochondria] -> 2-Methyl-3-Hydroxy-Butyrate [cytosol] Closed in the default model.

3256. Transport of 2-Methyl-3-Hydroxy-Butyrate, Extracellular
   2-Methyl-3-Hydroxy-Butyrate [cytosol] -> 2-Methyl-3-Hydroxy-Butyrate [extracellular] Closed in the default model.

3257. Transport of 2-Methyl-3-Oxo-Valerate, Mitochondrial
   2-Methyl-3-Oxo-Valerate [mitochondria] -> 2-Methyl-3-Oxo-Valerate [cytosol] Closed in the default model.

3258. Transport of 2-Methyl-3-Hydroxy-Valerate
   2-Methyl-3-Hydroxy-Valerate [cytosol] -> 2-Methyl-3-Hydroxy-Valerate [extracellular] Closed in the default model.

3259. Transport of 3-Hydroxy-3-Methyl-Glutarate
   3-Hydroxy-3-Methyl-Glutarate [cytosol] -> 3-Hydroxy-3-Methyl-Glutarate [extracellular]

3260. Transport of 3-Methyl-Glutaconate, Mitochondrial
   3-Methyl-Glutaconate [mitochondria] -> 3-Methyl-Glutaconate [cytosol] Closed in the default model.

3261. Transport of 3-Methyl-Glutaconate, Extracellular
   3-Methyl-Glutaconate [cytosol] -> 3-Methyl-Glutaconate [extracellular] Closed in the default model.

3262. Transport of 3-Methyl-Glutarate
   3-Methyl-Glutarate [cytosol] -> 3-Methyl-Glutarate [extracellular] Closed in the default model.

3263. Transport of Propionyl-Glycine, Mitochondrial
   Propionyl-Glycine [mitochondria] -> Propionyl-Glycine [cytosol] Closed in the default model.

3264. Transport of Propionyl-Glycine, Extracellular
   Propionyl-Glycine [cytosol] -> Propionyl-Glycine [extracellular] Closed in the default model.

3265. Transport of Mevalonate-Lactone
   Mevalonate-Lactone [cytosol] -> Mevalonate-Lactone [extracellular]
   Evidence: PMID 11522061 Closed in the default model.

3266. Transport of Tiglylglycine, Mitochondrial
   Tiglyl Glycine [mitochondria] -> Tiglyl Glycine [cytosol] Closed in the default model.

3267. Transport of Tiglylglycine, Extracellular
   Tiglyl Glycine [cytosol] -> Tiglyl Glycine [extracellular] Closed in the default model.

3268. Transport of 3-Hydroxy-Glutarate, Mitochondrial
   3-Hydroxy-Glutarate [mitochondria] -> 3-Hydroxy-Glutarate [cytosol]
   Evidence: PMID 16573641, 18348873, 16111821

3269. Transport of 3-Hydroxy-Glutarate, Extracellular
   3-Hydroxy-Glutarate [cytosol] -> 3-Hydroxy-Glutarate [extracellular]
   Evidence: PMID 16573641, 18348873, 16111821 Closed in the default model.

3270. Transport of Glutaconate, Mitochondrial
   Glutaconate [mitochondria] -> Glutaconate [cytosol]
   Evidence: PMID 15922108 Closed in the default model.

3271. Transport of Glutaconate, Extracellular
   Glutaconate [cytosol] -> Glutaconate [extracellular]
   Evidence: PMID 15922108 Closed in the default model.

3272. Transport of 3-Hydroxy-Isovalerate, Mitochondrial
   3-Hydroxyisovaleric Acid [mitochondria] -> 3-Hydroxyisovaleric Acid [cytosol]
   Evidence: PMID 4684367, 7116632 Closed in the default model.

3273. Transport of 3-Hydroxy-Isovalerate, Extracellular
   3-Hydroxyisovaleric Acid [cytosol] -> 3-Hydroxyisovaleric Acid [extracellular]
   Evidence: PMID 4684367, 7116632 Closed in the default model.

3274. Transport of 3-Hydroxy-Adipate, Peroxisomal
   3-Hydroxy-Adipate [peroxisome] -> 3-Hydroxy-Adipate [cytosol]
   Evidence: PMID 2739576

3275. Transport of 3-Hydroxy-Adipate, Extracellular
   3-Hydroxy-Adipate [cytosol] -> 3-Hydroxy-Adipate [extracellular]
   Evidence: PMID 2739576

3276. Transportof 3-Hydroxy-Sebacic Acid, Peroxisomal
   3-Hydroxy-Sebacic Acid [peroxisome] -> 3-Hydroxy-Sebacic Acid [cytosol]
   Evidence: PMID 8295400, 14708889, 1444166

3277. Transport of 3-Hydroxy-Sebacic Acid, Extracellular, EC 2.3.1.1
   3-Hydroxy-Sebacic Acid [cytosol] -> 3-Hydroxy-Sebacic Acid [extracellular]
   Evidence: PMID 8295400, 14708889, 1444166

3278. Transport of 3-Hydoxy-Suberic Acid, Peroxisomal
   3-Hydoxy-Suberic Acid [peroxisome] -> 3-Hydoxy-Suberic Acid [cytosol]
   Evidence: PMID 2001377

3279. Transport of 3-Hydoxy-Suberic Acid, Extracellular
   3-Hydoxy-Suberic Acid [cytosol] -> 3-Hydoxy-Suberic Acid [extracellular]
   Evidence: PMID 2001377

3280. Transport of 5-Hydroxy-Hexanoate, Extracellular, EC 2.6.1.2
   5-Hydroxyhexanoic Acid [cytosol] -> 5-Hydroxyhexanoic Acid [extracellular]
   Evidence: PMID 8371066 Closed in the default model.

3281. Transport of 7-Hydroxy-Octanoate, Extracellular
   7-Hydroxy-Octanoate [cytosol] -> 7-Hydroxy-Octanoate [extracellular]
   Evidence: PMID 8799296, 2094705 Closed in the default model.

3282. Transport of Ethylmalonic Acid
   Ethylmalonic Acid [cytosol] -> Ethylmalonic Acid [extracellular]
   Evidence: PMID 500826, 8283379, 22133302, 8725270 Closed in the default model.

3283. Transport of Hexanoyl-Glycine
   Hexanoyl-Glycine [cytosol] -> Hexanoyl-Glycine [extracellular]
   Evidence: PMID 500826, 8283379, 22133302, 8725270 Closed in the default model.

3284. Transport of Methyl-Succinate
   Methyl-Succinate [cytosol] -> Methyl-Succinate [extracellular]
   Evidence: PMID 8799296, 2094705 Closed in the default model.

3285. Transport of Suberyl-Glycine
   Suberyl-Glycine [cytosol] -> Suberyl-Glycine [extracellular]
   Evidence: PMID 2775902, 947635 Closed in the default model.

3286. Transport of 4-Hydroxy-Butyrate, Mitochondrial
   4-Hydroxy-Butyrate [mitochondria] -> 4-Hydroxy-Butyrate [cytosol]
   Evidence: PMID 9553943, 3126356

3287. Transport of 4-Hydroxy-Butyrate, Extracellular
   4-Hydroxy-Butyrate [cytosol] -> 4-Hydroxy-Butyrate [extracellular]
   Evidence: PMID 9553943, 3126356

3288. 1-Alkyl 2-Acylglycerol 3-Phosphocholine Transport, EC 3.6.3.44, 3.6.3.1
   1-alkyl-2-lysoglycerol-3-phosphocholine [cytosol] + ATP [cytosol] + H2O [cytosol] -> 1-alkyl-2-lysoglycerol-3-phosphocholine [extracellular] + ADP [cytosol] + H+ [cytosol] + Pi [cytosol]
   Genes: ABCB4 or ATP8B1 or ATP8B2 or ABCA1 or ATP10A
   Evidence: PMID 9070263, 11355874, 25947375 Closed in the default model.

3289. Transport of 1-Alkyl 2-Acteylglycerol 3-Phosphocholine, EC 3.6.3.44, 3.6.3.1
   2-acetyl-1-alkyl-sn-glycero-3-phosphocholine [cytosol] + ATP [cytosol] + H2O [cytosol] -> 2-acetyl-1-alkyl-sn-glycero-3-phosphocholine [extracellular] + ADP [cytosol] + H+ [cytosol] + Pi [cytosol]
   Genes: ABCB4 or ATP8B1 or ATP8B2 or ABCA1 or ATP10A
   Evidence: PMID 9070263, 11355874, 25947375 Closed in the default model.

3290. Transport of Sphingomyeline
   SM pool [cytosol] -> SM pool [extracellular]

3291. Extracellular Transport of Digalactosylceramidesulfate, Active Transport, EC 3.6.3.44
   ATP [cytosol] + digalactosylceramidesulfate [cytosol] + H2O [cytosol] -> ADP [cytosol] + digalactosylceramidesulfate [extracellular] + H+ [cytosol] + Pi [cytosol]
   Genes: ABCB1 or ABCC1 Closed in the default model.

3292. Extracellular Transport of Sphingomyeline, Active Transport, EC 3.6.3.44
   ATP [cytosol] + H2O [cytosol] + SM pool [cytosol] -> ADP [cytosol] + H+ [cytosol] + Pi [cytosol] + SM pool [extracellular]
   Genes: ABCB1 or ABCC1 Closed in the default model.

3293. Transport of 2-Hydroxy-Glutarate, Extracellular
   2-Hydroxy-Glutarate [cytosol] -> 2-Hydroxy-Glutarate [extracellular]
   Evidence: PMID 16573641 Closed in the default model.

3294. Transport of Glutarate, Extracellular
   Glutarate [cytosol] -> Glutarate [extracellular] Closed in the default model.

3295. Transport of 7Z, 10Z-Hexadecadienoic Acid into Cytosol
   7Z,10Z-Hexadecadienoic Acid [mitochondria] + H+ [inner mitochondria] -> H+ [mitochondria] + 7Z,10Z-Hexadecadienoic Acid [cytosol]
   Genes: UCP1
   Evidence: PMID 20388489, 18628202, 11446442, 10428973 Closed in the default model.

3296. Transport of 7Z, 10Z-Hexadecadienoic Acid into Extracellular Space
   ATP [cytosol] + H2O [cytosol] + 7Z,10Z-Hexadecadienoic Acid [cytosol] -> ADP [cytosol] + H+ [cytosol] + Pi [cytosol] + 7Z,10Z-Hexadecadienoic Acid [extracellular]
   Evidence: PMID 24653705, 9831619, 5555776, 23104810 Closed in the default model.

3297. Transport of 7, 10, 13-Hexadecatrienoic Acid into Cytosol
   (Z,Z,Z)-7,10,13-Hexadecatrienoic Acid [mitochondria] + H+ [inner mitochondria] -> H+ [mitochondria] + (Z,Z,Z)-7,10,13-Hexadecatrienoic Acid [cytosol]
   Genes: UCP1
   Evidence: PMID 20388489, 18628202, 11446442, 10428973 Closed in the default model.

3298. Transport of 7, 10, 13-Hexadecatrienoic Acid into Extracellular Space
   ATP [cytosol] + H2O [cytosol] + (Z,Z,Z)-7,10,13-Hexadecatrienoic Acid [cytosol] -> ADP [cytosol] + H+ [cytosol] + Pi [cytosol] + (Z,Z,Z)-7,10,13-Hexadecatrienoic Acid [extracellular]
   Evidence: PMID 24653705, 9831619, 5555776, 23104810 Closed in the default model.

3299. Transport of Trans-Delta-2-Heptadecanoic Acid, Mitochondrial
   Trans-Delta-2-Heptadecanoic Acid [mitochondria] + H+ [inner mitochondria] -> H+ [mitochondria] + Trans-Delta-2-Heptadecanoic Acid [cytosol]
   Genes: UCP1
   Evidence: PMID 20388489, 18628202, 11446442, 10428973 Closed in the default model.

3300. Transport of Trans-Delta-2-Heptadecanoic Acid, Extracellular
   ATP [cytosol] + H2O [cytosol] + Trans-Delta-2-Heptadecanoic Acid [cytosol] -> ADP [cytosol] + H+ [cytosol] + Pi [cytosol] + Trans-Delta-2-Heptadecanoic Acid [extracellular]
   Evidence: PMID 24653705, 9831619, 5555776, 23104810 Closed in the default model.

3301. Transport of Trans, Cis, Cis-2, 11, 14-Eicosatrienoic Acid
   ATP [cytosol] + H2O [cytosol] + Trans,Cis,Cis-2,11,14-Eicosatrienoic Acid [cytosol] -> ADP [cytosol] + H+ [cytosol] + Pi [cytosol] + Trans,Cis,Cis-2,11,14-Eicosatrienoic Acid [extracellular] Closed in the default model.

3302. Transport of 5, 8, 11, 14, 17-Eicosapentenoic Acid, Mitochondrial
   5,8,11,14,17-Eicosapentenoic Acid [mitochondria] + H+ [inner mitochondria] -> H+ [mitochondria] + 5,8,11,14,17-Eicosapentenoic Acid [cytosol]
   Genes: UCP1
   Evidence: PMID 20388489, 18628202, 11446442, 10428973 Closed in the default model.

3303. Transport of 5, 8, 11, 14, 17-Eicosapentenoic Acid, Extracellular Space
   ATP [cytosol] + H2O [cytosol] + 5,8,11,14,17-Eicosapentenoic Acid [cytosol] -> ADP [cytosol] + H+ [cytosol] + Pi [cytosol] + 5,8,11,14,17-Eicosapentenoic Acid [extracellular]
   Evidence: PMID 24653705, 9831619, 5555776, 23104810 Closed in the default model.

3304. Transport of Androst-4-Ene-3, 17-Dione, Extracellular
   4-androstene-3,17-dione [cytosol] + ATP [cytosol] + H2O [cytosol] -> ADP [cytosol] + H+ [cytosol] + Pi [cytosol] + 4-androstene-3,17-dione [extracellular]
   Genes: ABCB1
   Evidence: PMID 15290871

3305. Transport of 5Alpha-Androstane-3Alpha, 17Beta-Diol, Extracellular
   5alpha-androstane-3alpha,17beta-diol [cytosol] + ATP [cytosol] + H2O [cytosol] -> ADP [cytosol] + H+ [cytosol] + Pi [cytosol] + 5alpha-androstane-3alpha,17beta-diol [extracellular]
   Genes: ABCB1
   Evidence: PMID 15290871

3306. Transport of 2-Hydroxyestradiol-17Beta, Extracellular
   2-hydroxyestradiol-17beta [cytosol] + ATP [cytosol] + H2O [cytosol] -> ADP [cytosol] + H+ [cytosol] + Pi [cytosol] + 2-hydroxyestradiol-17beta [extracellular]
   Genes: ABCB1
   Evidence: PMID 15290871 Closed in the default model.

3307. Transport of 2-Methoxyestrone, Extracellular
   2-methoxyestrone [cytosol] + ATP [cytosol] + H2O [cytosol] -> ADP [cytosol] + H+ [cytosol] + Pi [cytosol] + 2-methoxyestrone [extracellular]
   Genes: ABCB1
   Evidence: PMID 15290871 Closed in the default model.

3308. Transport of 2-Methoxyestradiol-17Beta, Extracellular
   2-methoxyestradiol-17beta [cytosol] + ATP [cytosol] + H2O [cytosol] -> ADP [cytosol] + H+ [cytosol] + Pi [cytosol] + 2-methoxyestradiol-17beta [extracellular]
   Genes: ABCB1
   Evidence: PMID 15290871

3309. Transport of 21-Hydroxyallopregnanolone, Extracellular
   21-hydroxyallopregnanolone [cytosol] + ATP [cytosol] + H2O [cytosol] -> ADP [cytosol] + H+ [cytosol] + Pi [cytosol] + 21-hydroxyallopregnanolone [extracellular]
   Genes: ABCB1
   Evidence: PMID 15290871

3310. Transport of 11-Deoxycortisol, Extracellular
   11-deoxycortisol [cytosol] + ATP [cytosol] + H2O [cytosol] -> ADP [cytosol] + H+ [cytosol] + Pi [cytosol] + 11-deoxycortisol [extracellular]
   Genes: ABCB1
   Evidence: PMID 15290871

3311. Transport of 11-Deoxycorticosterone, Extracellular
   11-deoxycorticosterone [cytosol] + ATP [cytosol] + H2O [cytosol] -> ADP [cytosol] + H+ [cytosol] + Pi [cytosol] + 11-deoxycorticosterone [extracellular]
   Genes: ABCB1
   Evidence: PMID 15290871

3312. Transport of Pregnenolone, Extracellular
   ATP [cytosol] + H2O [cytosol] + pregnenolone [cytosol] -> ADP [cytosol] + H+ [cytosol] + Pi [cytosol] + pregnenolone [extracellular]
   Genes: ABCB1
   Evidence: PMID 15290871

3313. Transport of Allopregnanolone, Extracellular
   allopregnanolone [cytosol] + ATP [cytosol] + H2O [cytosol] -> ADP [cytosol] + H+ [cytosol] + Pi [cytosol] + allopregnanolone [extracellular]
   Genes: ABCB1
   Evidence: PMID 15290871

3314. Transport of 17Alpha-Hydroxyprogesterone, Extracellular
   17alpha-hydroxyprogesterone [cytosol] + ATP [cytosol] + H2O [cytosol] -> ADP [cytosol] + H+ [cytosol] + Pi [cytosol] + 17alpha-hydroxyprogesterone [extracellular]
   Genes: ABCB1
   Evidence: PMID 15290871

3315. Transport of 17Alpha-Hydroxypregnenolone, Extracellular
   17alpha-hydroxypregnenolone [cytosol] + ATP [cytosol] + H2O [cytosol] -> ADP [cytosol] + H+ [cytosol] + Pi [cytosol] + 17alpha-hydroxypregnenolone [extracellular]
   Genes: ABCB1
   Evidence: PMID 15290871

3316. Transport of 5Alpha-Pregnane-3, 20-Dione, Extracellular
   5alpha-pregnane-3,20-dione [cytosol] + ATP [cytosol] + H2O [cytosol] -> ADP [cytosol] + H+ [cytosol] + Pi [cytosol] + 5alpha-pregnane-3,20-dione [extracellular]
   Genes: ABCB1
   Evidence: PMID 15290871

3317. Transport of Pregnenolone Sulfate, Extracellular
   ATP [cytosol] + H2O [cytosol] + pregnenolone sulfate [cytosol] -> ADP [cytosol] + H+ [cytosol] + Pi [cytosol] + pregnenolone sulfate [extracellular]
   Genes: ABCB1
   Evidence: PMID 15290871

3318. Transport of 17Alpha-Hydroxypregnenolone Sulfate, Extracellular
   17alpha-hydroxypregnenolone sulfate [cytosol] + ATP [cytosol] + H2O [cytosol] -> ADP [cytosol] + H+ [cytosol] + Pi [cytosol] + 17alpha-hydroxypregnenolone sulfate [extracellular]
   Genes: ABCB1
   Evidence: PMID 15290871

3319. Transport (ATP-Dependent) into Extracellular Space, EC 3.6.3.44
   4-hydroxy-2-nonenal [cytosol] + ATP [cytosol] + H2O [cytosol] -> ADP [cytosol] + H+ [cytosol] + Pi [cytosol] + 4-hydroxy-2-nonenal [extracellular]
   Genes: ABCC1
   Evidence: PMID 17121932

3320. Transport by Glut-5 Transporter into Extracellular Space
   D-glucarate [extracellular] -> D-glucarate [cytosol]
   Genes: SLC2A5
   Evidence: PMID 23084044 Closed in the default model.

3321. 2-Hydroxyphenylacetate Proton Symport, Cytosol, EC 3.6.3.44
   2-hydroxyphenylacetate [cytosol] + H+ [cytosol] <-> H+ [extracellular] + 2-hydroxyphenylacetate [extracellular]
   Genes: SLC16A1
   Evidence: PMID 15686408

3322. N (8)-Acetylspermidinium Transport, Cytosol
   N8-acetylspermidine [cytosol] <-> N8-acetylspermidine [extracellular]
   Genes: SLC22A1
   Evidence: PMID 23851697

3323. Facilitated Diffusion Through Uniport Oct1 into Extracellular Space, EC 3.6.3.44
   N-methylhistamine [cytosol] -> N-methylhistamine [extracellular]
   Genes: SLC22A3
   Evidence: PMID 12883891, 16648665 Closed in the default model.

3324. Facilitated Diffusion Through Uniport Oct2 into Extracellular Space
   N-methylsalsolinol [cytosol] -> N-methylsalsolinol [extracellular]
   Genes: SLC22A2
   Evidence: PMID 17460754 Closed in the default model.

3325. Transport by Pmat Transporter into Extracellular Space, EC 3.6.3.44
   H+ [cytosol] + N-methylsalsolinol [cytosol] <-> H+ [extracellular] + N-methylsalsolinol [extracellular]
   Genes: SLC29A4
   Evidence: PMID 26376205

3326. Facilitated Diffusion Through Uniport Oct2 into Extracellular Space, EC 3.6.3.44
   salsolinol [cytosol] <-> salsolinol [extracellular]
   Genes: SLC22A2
   Evidence: PMID 17460754

3327. Transport by Monocarboxylate Transporter-2 into Extracellular Space
   H+ [extracellular] + 2-oxobutyrate [extracellular] <-> 2-oxobutyrate [cytosol] + H+ [cytosol]
   Genes: SLC16A7
   Evidence: PMID 9786900, 17502341

3328. MAR05348
   2-oxobutyrate [cytosol] + H+ [cytosol] -> 2-oxobutyrate [mitochondria] + H+ [mitochondria]
   Genes: SLC16A8 or SLC16A6 or SLC16A7 or SLC16A3 or SLC16A1 or SLC16A4 or SLC16A5
   Evidence: PMID 12107270, 12739169, 12829793, 17245649, 18375207, 8476015, 8557697, 9786900

3329. MAR05349
   2-oxobutyrate [mitochondria] + H+ [inner mitochondria] -> 2-oxobutyrate [cytosol] + H+ [mitochondria]
   Genes: SLC16A8 or SLC16A6 or SLC16A7 or SLC16A3 or SLC16A1 or SLC16A4 or SLC16A5
   Evidence: PMID 17603022, 6240978, 7876265 Closed in the default model.

3330. Transport by ABCg2 into Extracellular Space, EC 3.6.3.44
   ATP [cytosol] + H2O [cytosol] + protoporphyrin [cytosol] -> ADP [cytosol] + H+ [cytosol] + Pi [cytosol] + protoporphyrin [extracellular]
   Genes: ABCG2
   Evidence: PMID 20705604

3331. Tyraminium Proton Symport, Cytosol, EC 3.6.3.44
   H+ [cytosol] + tyramine [cytosol] -> H+ [extracellular] + tyramine [extracellular]
   Genes: SLC29A4
   Evidence: PMID 16099839 Closed in the default model.

3332. Tyraminium Transport, Cytosol, EC 3.6.3.44
   tyramine [cytosol] <-> tyramine [extracellular]
   Genes: SLC22A2 or SLC22A3 or SLC22A1
   Evidence: PMID 16722235

3333. Tryptaminium Transport, Cytosol
   H+ [cytosol] + tryptamine [cytosol] -> H+ [extracellular] + tryptamine [extracellular]
   Genes: SLC29A4
   Evidence: PMID 16099839, 22396231 Closed in the default model.

3334. Transport in via Sodium Symport into Extracellular Space
   Na+ [extracellular] + selenomethionine [extracellular] -> Na+ [cytosol] + selenomethionine [cytosol]
   Genes: (CLTRN and SLC6A19) or (ACE2 and SLC6A19) or SLC38A1 or SLC38A2 or SLC22A5 or SLC6A14
   Evidence: PMID 2723818 Closed in the default model.

3335. Assumed Passive Diffusion into Extracellular Space
   selenomethionine [extracellular] <-> selenomethionine [cytosol]

3336. Transport (ATP-Dependent) into Extracellular Space
   5(S)-HEPE [cytosol] + ATP [cytosol] + H2O [cytosol] -> ADP [cytosol] + H+ [cytosol] + Pi [cytosol] + 5(S)-HEPE [extracellular]
   Genes: ABCC1 or ABCC4
   Evidence: PMID 18353444, 23945567

3337. Transport (ATP-Dependent) into Extracellular Space, EC 3.6.3.44
   5,15-DiHETE [cytosol] + ATP [cytosol] + H2O [cytosol] -> ADP [cytosol] + H+ [cytosol] + Pi [cytosol] + 5,15-DiHETE [extracellular]
   Genes: ABCC1 or ABCC4
   Evidence: PMID 18353444, 23945567

3338. Transport (ATP-Dependent) into Extracellular Space
   15-deoxy-prostaglandin J2 [cytosol] + ATP [cytosol] + H2O [cytosol] -> ADP [cytosol] + H+ [cytosol] + Pi [cytosol] + 15-deoxy-prostaglandin J2 [extracellular]
   Genes: ABCC1 or ABCC4
   Evidence: PMID 12835412, 18353444 Closed in the default model.

3339. Transport (ATP-Dependent) into Extracellular Space, EC 3.6.3.44
   11-dehydro-thromboxane B2 [cytosol] + ATP [cytosol] + H2O [cytosol] -> ADP [cytosol] + H+ [cytosol] + Pi [cytosol] + 11-dehydro-thromboxane B2 [extracellular]
   Genes: ABCC1 or ABCC4
   Evidence: PMID 12835412, 18353444

3340. Transport by Ent1/Ent2 into Extracellular Space
   quinonoid dihydrobiopterin [extracellular] <-> quinonoid dihydrobiopterin [cytosol]
   Genes: SLC29A1 or SLC29A2
   Evidence: PMID 20956085

3341. Export Mediated by ATP Binding Cassette (ABC) Transporters, EC 3.6.3.44
   ATP [cytosol] + H2O [cytosol] + sphingosine-1-phosphate [cytosol] -> ADP [cytosol] + H+ [cytosol] + Pi [cytosol] + sphingosine-1-phosphate [extracellular]
   Genes: ABCC1 or ABCA1 Closed in the default model.

3342. Facilitated Diffusion Through Uniport Octs Transporters into Extracellular Space
   1,3-diaminopropane [cytosol] <-> 1,3-diaminopropane [extracellular]
   Genes: SLC22A2 or SLC22A3 or SLC22A1
   Evidence: PMID 23458604, 21128598

3343. (3, 4-Dihydroxyphenyl)Acetate (Dopac) Transport, Cytosol
   3,4-dihydroxyphenylacetate [cytosol] <-> 3,4-dihydroxyphenylacetate [extracellular]
   Genes: SLC22A8 or SLC22A6
   Evidence: PMID 14737013

3344. 3, 4-Dihydroxymandelate Transport, Cytosol
   3,4-dihydroxymandelate [cytosol] <-> 3,4-dihydroxymandelate [extracellular]
   Genes: SLC22A8 or SLC22A6
   Evidence: PMID 14737013

3345. 5-Methoxytryptophol Transport, Cytosol
   5-methoxytryptophol [cytosol] <-> 5-methoxytryptophol [extracellular]
   Genes: SLC22A8 or SLC22A6
   Evidence: PMID 14737013

3346. Transport of Isobutyrylglycine into Cytosol
   isobutyrylglycine [mitochondria] -> isobutyrylglycine [cytosol]
   Evidence: PMID 20836999 Closed in the default model.

3347. Transport of Isobutyrylglycine into Extracellular Space, EC 3.1.2.2
   isobutyrylglycine [cytosol] -> isobutyrylglycine [extracellular]
   Evidence: PMID 20836999 Closed in the default model.

3348. Transport of N-Acetyl-L-Cysteine into Cytosol
   N-acetyl-L-cysteine [mitochondria] <-> N-acetyl-L-cysteine [cytosol]

3349. Transport of N-Acetyl-L-Cysteine into Extracellular Space
   N-acetyl-L-cysteine [cytosol] <-> N-acetyl-L-cysteine [extracellular]

3350. Transport of Trans-4-Coumarate, Mitochondrial
   4-coumarate [mitochondria] -> 4-coumarate [cytosol] Closed in the default model.

3351. Transport of 4-Hydroxybenzoate, Extracellular Space
   4-hydroxybenzoate [cytosol] -> 4-hydroxybenzoate [extracellular]

3352. Transport of Succinic Semialdehyde, Mitochondrial
   succinate semialdehyde [mitochondria] -> succinate semialdehyde [cytosol] Closed in the default model.

3353. Transport of Succinic Semialdehyde, Extracellular Space, EC 3.1.2.2
   succinate semialdehyde [cytosol] -> succinate semialdehyde [extracellular] Closed in the default model.

3354. Transport of 15(R)-HEPE, Endoplasmatic Reticulum, Active Transport
   15(R)-HEPE [endoplasmic reticulum] + ATP [endoplasmic reticulum] + H2O [endoplasmic reticulum] -> 15(R)-HEPE [cytosol] + ADP [endoplasmic reticulum] + H+ [endoplasmic reticulum] + Pi [endoplasmic reticulum]
   Evidence: PMID 24653705, 9831619, 5555776, 23104810 Closed in the default model.

3355. Transport of 15(R)-HEPE, Extracellular Space, Active Transport, EC 3.1.2.2
   15(R)-HEPE [cytosol] + ATP [cytosol] + H2O [cytosol] -> ADP [cytosol] + H+ [cytosol] + Pi [cytosol] + 15(R)-HEPE [extracellular]
   Evidence: PMID 24653705, 9831619, 5555776, 23104810

3356. Transport of Succinic Semialdehyde, Mitochondrial
   ecgonine-methyl ester [endoplasmic reticulum] <-> ecgonine-methyl ester [cytosol]

3357. Transport of Succinic Semialdehyde, Extracellular Space
   ecgonine-methyl ester [cytosol] <-> ecgonine-methyl ester [extracellular]

3358. Transport of 12 Hydroxy Arachidonic Acid, Endoplasmatic Reticulum, Active Transport
   12-hydroxy-arachidonate [endoplasmic reticulum] + ATP [endoplasmic reticulum] + H2O [endoplasmic reticulum] -> ADP [endoplasmic reticulum] + H+ [endoplasmic reticulum] + Pi [endoplasmic reticulum] + 12-hydroxy-arachidonate [cytosol]
   Evidence: PMID 9831619, 5555776, 23104810

3359. Transport of 12 Hydroxy Arachidonic Acid, Extracellular Space, Active Transport
   ATP [cytosol] + H2O [cytosol] + 12-hydroxy-arachidonate [cytosol] -> ADP [cytosol] + H+ [cytosol] + Pi [cytosol] + 12-hydroxy-arachidonate [extracellular]
   Evidence: PMID 9831619, 5555776, 23104810

3360. Transport of 18 Hydroxy Arachidonic Acid, Endoplasmatic Reticulum, Active Transport
   18-hydroxy-arachidonate [endoplasmic reticulum] + ATP [endoplasmic reticulum] + H2O [endoplasmic reticulum] -> ADP [endoplasmic reticulum] + H+ [endoplasmic reticulum] + Pi [endoplasmic reticulum] + 18-hydroxy-arachidonate [cytosol]
   Evidence: PMID 9831619, 5555776, 23104810

3361. Transport of 18 Hydroxy Arachidonic Acid, Extracellular Space, Active Transport
   ATP [cytosol] + H2O [cytosol] + 18-hydroxy-arachidonate [cytosol] -> ADP [cytosol] + H+ [cytosol] + Pi [cytosol] + 18-hydroxy-arachidonate [extracellular]
   Evidence: PMID 9831619, 5555776, 23104810

3362. Transport of Squalene, Endoplasmatic Reticulum, within Chylomicron
   squalene [endoplasmic reticulum] -> squalene [cytosol]
   Evidence: PMID 10998465 Closed in the default model.

3363. Transport of Squalene, Extracellular Space, within Chylomicron
   squalene [cytosol] -> squalene [extracellular]
   Evidence: PMID 10998465

3364. Transport of 5-Guanidino-2-Oxopentanoic Acid, Peroxisomal
   5-guanidino-2-oxopentanoate [peroxisome] <-> 5-guanidino-2-oxopentanoate [cytosol]

3365. Transport of 5-Guanidino-2-Oxopentanoic Acid, Extracellular
   5-guanidino-2-oxopentanoate [cytosol] <-> 5-guanidino-2-oxopentanoate [extracellular]

3366. Transport of 3Beta-Hydroxyandrost-5-En-17-One
   ATP [cytosol] + dehydroepiandrosterone [cytosol] + H2O [cytosol] -> ADP [cytosol] + H+ [cytosol] + Pi [cytosol] + dehydroepiandrosterone [extracellular]
   Evidence: PMID 15448171

3367. Transport of 16Alpha-Hydroxydehydroepiandrosterone, Endoplasmatic Reticulum
   16alpha-hydroxydehydroepiandrosterone [endoplasmic reticulum] + ATP [cytosol] + H2O [cytosol] -> ADP [cytosol] + H+ [cytosol] + Pi [cytosol] + 16alpha-hydroxydehydroepiandrosterone [cytosol]
   Evidence: PMID 15290871 Closed in the default model.

3368. Transport of 16Alpha-Hydroxydehydroepiandrosterone, Extracellular
   ATP [cytosol] + H2O [cytosol] + 16alpha-hydroxydehydroepiandrosterone [cytosol] -> ADP [cytosol] + H+ [cytosol] + Pi [cytosol] + 16alpha-hydroxydehydroepiandrosterone [extracellular]
   Genes: ABCB1
   Evidence: PMID 15290871 Closed in the default model.

3369. Transport of 5Alpha-Androstane-3, 17-Dione, Endoplasmatic Reticulum
   5alpha-androstane-3,17-dione [endoplasmic reticulum] + ATP [cytosol] + H2O [cytosol] -> 5alpha-androstane-3,17-dione [cytosol] + ADP [cytosol] + H+ [cytosol] + Pi [cytosol]
   Evidence: PMID 15290871

3370. Transport of 5Alpha-Androstane-3, 17-Dione, Extracellular
   5alpha-androstane-3,17-dione [cytosol] + ATP [cytosol] + H2O [cytosol] -> ADP [cytosol] + H+ [cytosol] + Pi [cytosol] + 5alpha-androstane-3,17-dione [extracellular]
   Genes: ABCB1
   Evidence: PMID 15290871

3371. Transport of Estrone, Extracellular
   ATP [cytosol] + estrone [cytosol] + H2O [cytosol] -> ADP [cytosol] + H+ [cytosol] + Pi [cytosol] + estrone [extracellular]
   Evidence: PMID 15290871, 11105986

3372. Transport of 2-Hydroxyestrone, Extracellular
   2-hydroxyestrone [cytosol] + ATP [cytosol] + H2O [cytosol] -> ADP [cytosol] + H+ [cytosol] + Pi [cytosol] + 2-hydroxyestrone [extracellular]
   Evidence: PMID 15290871, 11105986